Aminoacyl-tRNA biosynthesis - Mycolicibacterium sp. ELW1
KEGG pathway myce00970
Organism: Mycolicibacterium sp. ELW1
The steps and any description are KEGG's general ones. This genome's genes are matched to them by orthology.
Only part of this genome's gene assignments is listed here.
Class: Genetic Information Processing > Translation

Reactions
* L-Asparaginyl-tRNA(Asn) => L-Aspartyl-tRNA(Asn). L-Asparaginyl-tRNA(Asn) + L-Glutamate + Orthophosphate + ADP <=> L-Aspartyl-tRNA(Asn) + L-Glutamine + ATP + H2O (R04212, EC 6.3.5.6). Catalysed by aspartyl-tRNA(Asn)/glutamyl-tRNA(Gln) amidotransferase subunit B: gatB (ACRDU6_23110).
* Glutaminyl-tRNA => L-Glutamyl-tRNA(Gln). Glutaminyl-tRNA + L-Glutamate + Orthophosphate + ADP <=> L-Glutamyl-tRNA(Gln) + L-Glutamine + ATP + H2O (R03905, EC 6.3.5.7). Catalysed by aspartyl-tRNA(Asn)/glutamyl-tRNA(Gln) amidotransferase subunit B: gatB.
* L-Lysine => L-Lysyl-tRNA. ATP + L-Lysine + tRNA(Lys) <=> AMP + Diphosphate + L-Lysyl-tRNA (R03658, EC 6.1.1.6). Catalysed by lysyl-tRNA synthetase, class II: lysS (ACRDU6_29655).
* L-Serine => L-Seryl-tRNA(Ser). ATP + L-Serine + tRNA(Ser) <=> AMP + Diphosphate + L-Seryl-tRNA(Ser) (R03662, EC 6.1.1.11). Catalysed by seryl-tRNA synthetase: serS (ACRDU6_02195).
* L-Tryptophan => L-Tryptophanyl-tRNA(Trp). ATP + L-Tryptophan + tRNA(Trp) <=> AMP + Diphosphate + L-Tryptophanyl-tRNA(Trp) (R03664, EC 6.1.1.2). Catalysed by tryptophanyl-tRNA synthetase: trpS (ACRDU6_25875).
* L-Glutamate => L-Glutamyl-tRNA(Glu). tRNA(Glu) + L-Glutamate + ATP <=> L-Glutamyl-tRNA(Glu) + Diphosphate + AMP (R05578, EC 6.1.1.17). Catalysed by glutamyl-tRNA synthetase: gluQRS (ACRDU6_01640), gltX (ACRDU6_22905).
* L-Serine => L-Seryl-tRNA(Sec). ATP + L-Serine + tRNA(Sec) <=> AMP + Diphosphate + L-Seryl-tRNA(Sec) (R08218, EC 6.1.1.11). Catalysed by seryl-tRNA synthetase: serS.
